Pathway: Biotin metabolism - Xanthomonas oryzae pv. oryzae KACC 10331
KEGG pathway xoo00780
Organism: Xanthomonas oryzae pv. oryzae KACC 10331 (Prokaryotes > Bacteria > other Gammaproteobacteria > Xanthomonas)
Genes are placed on KEGG's reference pathway by orthology. The organism may not use every step.
Class: Metabolism > Metabolism of cofactors and vitamins

Biotin (vitamin H or vitamin B7) is the essential cofactor of biotin-dependent carboxylases, such as pyruvate carboxylase and acetyl-CoA carboxylase. Mammals cannot synthesize biotin, while in bacteria, fungi, and plants it is synthesized from pimelate thioester through different pathways. In E. coli and many organisms, pimelate thioester is derived from malonyl-ACP. The pathway starts with the methylation to malonyl-ACP methyl ester, followed by the fatty acid chain elongation cycle to form pimeloyl-ACP methyl ester, which is then demethylated to form pimeloyl-ACP. Pimeloyl-ACP is converted to biotin through the final four steps in the biotin bicyclic ring assembly, which are conserved among biotin-producing organisms. In B. subtilis, biotin is derived from pimeloyl-ACP formed by oxidative cleavage of long-chain acyl-ACPs. Some bacteria synthesize biotin from pimeloyl-CoA derived from pimelate. Biotin is covalently attached to biotin-dependent carboxylase by biotin protein ligase, also known as holocarboxylase synthase in mammals, to form an active holocarboxylase. After degradation of the biotinylated carboxylase into biocytin, it is further degraded by biotinidase to release free biotin, which is recycled in holocarboxylase synthesis. Biotin is catabolized by beta-oxidation of the valeric acid side chain or oxidation of sulfur in the heterocyclic ring.

## Biotin biosynthesis, pimeloyl-ACP/CoA => biotin (module M00123, complete in this genome)
1) Pimeloyl-[acyl-carrier protein] => 8-Amino-7-oxononanoate. Pimeloyl-[acyl-carrier protein] + L-Alanine <=> 8-Amino-7-oxononanoate + Acyl-carrier protein + CO2 (R10124, EC 2.3.1.47). Catalysed by 8-amino-7-oxononanoate synthase: bioF (XOO0456).
2) New starting compound: Pimeloyl-CoA => 8-Amino-7-oxononanoate. Pimeloyl-CoA + L-Alanine <=> 8-Amino-7-oxononanoate + CoA + CO2 (R03210, EC 2.3.1.47). Catalysed by 8-amino-7-oxononanoate synthase: bioF.
3) 8-Amino-7-oxononanoate => 7,8-Diaminononanoate. S-Adenosyl-L-methionine + 8-Amino-7-oxononanoate <=> S-Adenosyl-4-methylthio-2-oxobutanoate + 7,8-Diaminononanoate (R03231, EC 2.6.1.62). Catalysed by adenosylmethionine---8-amino-7-oxononanoate aminotransferase: bioA (XOO1787).
4) 7,8-Diaminononanoate => Dethiobiotin. ATP + 7,8-Diaminononanoate + CO2 <=> ADP + Orthophosphate + Dethiobiotin (R03182, EC 6.3.3.3). Catalysed by dethiobiotin synthetase: bioD (XOO0767).
5) Dethiobiotin => Biotin. Dethiobiotin + Sulfur donor + 2 S-Adenosyl-L-methionine + 2 e- + 2 H+ <=> Biotin + 2 L-Methionine + 2 5'-Deoxyadenosine (R01078, EC 2.8.1.6). Catalysed by biotin synthase: bioB (XOO0455).

## Pimeloyl-ACP biosynthesis, BioC-BioH pathway, malonyl-ACP => pimeloyl-ACP (module M00572, partly present)
1) Malonyl-[acyl-carrier protein] => Malonyl-[acp] methyl ester. S-Adenosyl-L-methionine + Malonyl-[acyl-carrier protein] <=> S-Adenosyl-L-homocysteine + Malonyl-[acp] methyl ester (R09543, EC 2.1.1.197). Catalysed by malonyl-CoA O-methyltransferase: bioC (XOO0233), bioC (XOO2987).
2) Malonyl-[acp] methyl ester => 3-Ketoglutaryl-[acp] methyl ester. Malonyl-[acp] methyl ester + Malonyl-[acyl-carrier protein] <=> 3-Ketoglutaryl-[acp] methyl ester + CO2 + Acyl-carrier protein (R10115, EC 2.3.1.179, 2.3.1.41). Catalysed by 3-oxoacyl-[acyl-carrier-protein] synthase I: fabF (XOO0463), fabB (XOO0761); 3-oxoacyl-[acyl-carrier-protein] synthase II: fabF (XOO0883).
3) 3-Ketoglutaryl-[acp] methyl ester => 3-Hydroxyglutaryl-[acp] methyl ester. 3-Ketoglutaryl-[acp] methyl ester + NADPH + H+ <=> 3-Hydroxyglutaryl-[acp] methyl ester + NADP+ (R10116, EC 1.1.1.100). Catalysed by 3-oxoacyl-[acyl-carrier protein] reductase: fabG (XOO0459), FabG (XOO0234), fabG (XOO0881).
4) 3-Hydroxyglutaryl-[acp] methyl ester => Enoylglutaryl-[acp] methyl ester. 3-Hydroxyglutaryl-[acp] methyl ester <=> Enoylglutaryl-[acp] methyl ester + H2O (R10117, EC 4.2.1.59). Catalysed by 3-hydroxyacyl-[acyl-carrier-protein] dehydratase: fabZ (XOO1966).
5) Enoylglutaryl-[acp] methyl ester => Glutaryl-[acp] methyl ester. Reaction R10118. No gene is listed for this step.
6) Glutaryl-[acp] methyl ester => 3-Ketopimeloyl-[acp] methyl ester. Glutaryl-[acp] methyl ester + Malonyl-[acyl-carrier protein] <=> 3-Ketopimeloyl-[acp] methyl ester + CO2 + Acyl-carrier protein (R10119, EC 2.3.1.179, 2.3.1.41). Catalysed by 3-oxoacyl-[acyl-carrier-protein] synthase I: fabF, fabB; 3-oxoacyl-[acyl-carrier-protein] synthase II: fabF.
7) 3-Ketopimeloyl-[acp] methyl ester => 3-Hydroxypimeloyl-[acp] methyl ester. 3-Ketopimeloyl-[acp] methyl ester + NADPH + H+ <=> 3-Hydroxypimeloyl-[acp] methyl ester + NADP+ (R10120, EC 1.1.1.100). Catalysed by 3-oxoacyl-[acyl-carrier protein] reductase: fabG, FabG.
8) 3-Hydroxypimeloyl-[acp] methyl ester => Enoylpimeloyl-[acp] methyl ester. 3-Hydroxypimeloyl-[acp] methyl ester <=> Enoylpimeloyl-[acp] methyl ester + H2O (R10121, EC 4.2.1.59). Catalysed by 3-hydroxyacyl-[acyl-carrier-protein] dehydratase: fabZ.
9) Enoylpimeloyl-[acp] methyl ester => Pimeloyl-[acyl-carrier protein] methyl ester. Reaction R10122. No gene is listed for this step.
10) Pimeloyl-[acyl-carrier protein] methyl ester => Pimeloyl-[acyl-carrier protein]. Pimeloyl-[acyl-carrier protein] methyl ester + H2O <=> Pimeloyl-[acyl-carrier protein] + Methanol (R09725, EC 3.1.1.85). Catalysed by pimeloyl-[acyl-carrier protein] methyl ester esterase: bioH (XOO0235).

## Further reactions
  8-Amino-7-(carboxyamino)nonanoate => Dethiobiotin. 8-Amino-7-(carboxyamino)nonanoate + ATP <=> Dethiobiotin + ADP + Orthophosphate (R12934, EC 6.3.3.3). Catalysed by dethiobiotin synthetase: bioD.
  Biotin => Biotinyl-5'-AMP. ATP + Biotin <=> Diphosphate + Biotinyl-5'-AMP (R01074, EC 6.3.4.15). Catalysed by BirA family transcriptional regulator, biotin operon repressor / biotin---[acetyl-CoA-carboxylase] ligase: birA (XOO0428).
  Biotinyl-5'-AMP => Holo-[carboxylase]. Biotinyl-5'-AMP + Apo-[carboxylase] <=> AMP + Holo-[carboxylase] (R05145, EC 6.3.4.15). Catalysed by BirA family transcriptional regulator, biotin operon repressor / biotin---[acetyl-CoA-carboxylase] ligase: birA.

## Modules complete in this genome
  Biotin biosynthesis, pimeloyl-ACP/CoA => biotin (M00123)
